Model Exported from COBRA Toolbox (emilpaulitz/PCM): Biosynthesis of various nucleotide sugars
Organism: an organism or community that the file does not name
6 reactions and 16 genes.

reaction | equation | compartment | EC | gene rule | PMID
dTDP-4-dehydro-6-deoxy-alpha-D-glucose 3,5-epimerase; | dTDP-4-oxo-6-deoxy-D-glucose -> dTDP-4-dehydro-beta-L-rhamnose | chloroplast | 5.1.3.13 | Potri.001G112000 or Potri.003G120000 or Potri.018G008800 | -
dTDP-beta-L-rhamnose:NADP+ 4-oxidoreductase; | NADPH + H+, proton + dTDP-4-dehydro-beta-L-rhamnose -> NADP+ + dTDP-L-rhamnose | chloroplast | 1.1.1.133 | Potri.001G112000 or Potri.003G120000 or Potri.018G008800 | -
GDP-alpha-D-mannose 4,6-hydro-lyase (GDP-4-dehydro-alpha-D-rhamnose-forming); | GDP-mannose -> H2O, water + GDP-4-dehydro-6-deoxy-D-mannose | chloroplast | 4.2.1.47 | Potri.005G116200 or Potri.007G013900 | -
UDP-glucose:NAD+ 6-oxidoreductase | H2O, water + 2 NAD+ + UDP-Glucose -> 2 NADH + UDP-glucuronate | chloroplast | 1.1.1.22 | Potri.008G094300 or Potri.010G159800 or Potri.017G092000 or Potri.004G118600 | -
UDP-glucose 4,6-hydro-lyase (UDP-4-dehydro-6-deoxy-D-glucose-forming) | UDP-Glucose + 2 H+, proton -> H2O, water + UDP-4-dehydro-6-deoxy-D-glucose | chloroplast | 4.2.1.76 | Potri.001G383500 or Potri.011G103700 or Potri.006G272700 | -
UTP:N-acetyl-alpha-D-glucosamine-1-phosphate uridylyltransferase | Uridine triphosphate + H+, proton + N-Acetyl-alpha-D-glucosamine 1-phosphate -> Diphosphate, Pyrophosphate + UDP-N-acetyl-alpha-D-glucosamine | chloroplast | 2.7.7.23 | Potri.001G159700 or Potri.003G074700 or Potri.002G077400 or Potri.005G183200 | -

Genes: Potri.001G112000, Potri.003G120000, Potri.018G008800, Potri.005G116200, Potri.007G013900, Potri.001G383500, Potri.011G103700, Potri.006G272700, Potri.008G094300, Potri.010G159800, Potri.017G092000, Potri.004G118600, Potri.001G159700, Potri.003G074700, Potri.002G077400, Potri.005G183200